alpha-Linolenic acid metabolism in Rhodanobacter sp. 2APBS1
Subsystem of Path2Models BMID000000142658, a genome-scale metabolic model of Rhodanobacter sp. 2APBS1. It holds 2 reactions and 1 gene.
The model assigns no subsystems; reactions are grouped by the KEGG pathway of their KEGG reaction, so a group may be only a fragment of its pathway. Arrows are two-way because the pipeline did not curate directions.

- alpha-linolenate + 1-acylglycerophosphocholine <-> a 1,2-diacyl-sn-glycero-3-phosphocholine + H2O in the intracellular. R07859 (EC 3.1.1.4), encoded by R2APBS1_2671.
- 2-acylglycerophosphocholine + alpha-linolenate <-> a 1,2-diacyl-sn-glycero-3-phosphocholine + H2O in the intracellular. R07860 (EC 3.1.1.32), encoded by R2APBS1_2671.